One subsystem of Path2Models BMID000000141498, a genome-scale metabolic model of Stenotrophomonas maltophilia JV3: 1 reaction and 2 genes.
The model assigns no subsystems; reactions are grouped by the KEGG pathway of their KEGG reaction, so a group may be only a fragment of its pathway. Arrows are two-way because the pipeline did not curate directions.

1. beta-D-Glucosyl-2-coumarinate glucohydrolase, EC 3.2.1.21
   H2O + cis-beta-D-glucosyl-2-hydroxycinnamate <=> cis-2-coumarate + D-glucopyranose  (intracellular)
   Genes: BurJV3_0360 or BurJV3_2424
   KEGG R04998

Genes: BurJV3_0360, BurJV3_2424

Subsystem: Phenylpropanoid biosynthesis